BiGGr 562_15191: Pyruvate metabolism
Organism: Escherichia coli (genome 562.15191)
9 reactions and 34 genes.
The model file names no subsystems; reactions are grouped by the subsystem or pathway that their identifiers have in BiGG, VMH, KEGG or MetaCyc, so a group may be only a fragment of its pathway.

1. acetate kinase (ACKr), EC 2.7.2.1, 2.7.2.15
   acetate + ATP(4-) <=> acetyl phosphate(2-) + ADP(3-)  (cytosol)
   Genes: GHDKKOLI_02567 or GHDKKOLI_02090 or GHDKKOLI_03421

2. phosphotransacetylase (PTAr), EC 2.3.1.8
   acetyl-CoA(4-) + phosphate <=> acetyl phosphate(2-) + coenzyme A(4-)  (cytosol)
   Genes: GHDKKOLI_02568 or GHDKKOLI_02703

3. acetaldehyde dehydrogenase (acetylating) (ACALD), EC 1.2.1.10
   acetaldehyde + coenzyme A(4-) + NAD(1-) <=> acetyl-CoA(4-) + hydron + NADH(2-)  (cytosol)
   Genes: GHDKKOLI_00378 or GHDKKOLI_01445

4. alcohol dehydrogenase (ethanol) (ALCD2x), EC 1.1.1.1, 1.1.1.71
   ethanol + NAD(1-) <=> acetaldehyde + hydron + NADH(2-)  (cytosol)
   Genes: GHDKKOLI_01445 or GHDKKOLI_01737

5. oxaloacetate decarboxylase (OAADC), EC 1.1.1.38, 1.1.1.40, 4.1.1.3
   hydron + oxaloacetate(2-) => CO2 + pyruvate  (cytosol)
   Genes: GHDKKOLI_02091

6. pyruvate formate lyase (PFL), EC 2.3.1.54
   coenzyme A(4-) + pyruvate => acetyl-CoA(4-) + formate  (cytosol)
   Genes: (GHDKKOLI_01059 and GHDKKOLI_01060) or (GHDKKOLI_01059 and GHDKKOLI_03420) or (GHDKKOLI_04295 and GHDKKOLI_04296) or (GHDKKOLI_01059 and GHDKKOLI_01060 and GHDKKOLI_02827)

7. Formate-hydrogen lyase (FHL)
   formate + hydron => CO2 + dihydrogen  (cytosol)
   Genes: (GHDKKOLI_04427 and GHDKKOLI_02736 and GHDKKOLI_02734 and GHDKKOLI_02732 and GHDKKOLI_02729 and GHDKKOLI_02730 and GHDKKOLI_02733 and GHDKKOLI_02737 and GHDKKOLI_02735 and GHDKKOLI_02731 and GHDKKOLI_02728) or (GHDKKOLI_04427 and GHDKKOLI_02939 and GHDKKOLI_02940 and GHDKKOLI_02941 and GHDKKOLI_02937 and GHDKKOLI_02938 and GHDKKOLI_02936) Closed in the default model.

8. D-lactate dehydrogenase (LDH_D), EC 1.1.1.28
   (R)-lactate + NAD(1-) <=> hydron + NADH(2-) + pyruvate  (cytosol)
   Genes: GHDKKOLI_01640

9. acetyl-CoA synthetase (ACS), EC 6.2.1.1
   acetate + ATP(4-) + coenzyme A(4-) => acetyl-CoA(4-) + adenosine 5'-monophosphate(2-) + diphosphate(3-)  (cytosol)
   Genes: GHDKKOLI_04416